N-glycan degradation in Streptococcus mutans G123
Subsystem of AGORA2 Streptococcus mutans G123, a genome-scale metabolic model of Streptococcus mutans G123, version 2.01. It holds 4 reactions and 2 genes.

- CMP-N-acetyl-beta-neuraminate(2-) + alpha-N-acetylneuraminosyl-(2->3)-beta-D-galactosyl-(1->4)-beta-D-glucosylceramide(1-) ⇌ CMP + GD3 + H+ in the cytosol. CMP-N-acetylneuraminate:alpha-N-acetylneuraminyl-2,3-beta-D-galactoside alpha-2,8-N-acetylneuraminyltransferase, encoded by SMU61_RS01920.
- alpha-N-Acetylneuraminyl-2,3-beta-D-galactosyl-R + CMP-N-acetyl-beta-neuraminate(2-) ⇌ alpha-N-Acetylneuraminyl-2,8-alpha-N-acetylneuraminyl-2,3-beta-D- galactosyl-R + CMP + H+ in the cytosol. CMP-N-acetylneuraminate:alpha-N-acetylneuraminyl-2,3-beta-D-galactoside alpha-2,8-N-acetylneuraminyltransferase, encoded by SMU61_RS01920.
- N-acetylneuraminate + GT1b ⇌ GQ1 + H2O in the cytosol. Acylneuraminyl hydrolase, encoded by SMU61_RS05890.
- N-acetylneuraminate + D-galactosyl-N-acylsphingosine + H+ ⇌ N-Acetylneuraminyl-Galactosylceramide + H2O in the cytosol. Acylneuraminyl hydrolase, encoded by SMU61_RS05890.

Genes: SMU61_RS01920, SMU61_RS05890